alpha-Linolenic acid metabolism in Leptospira interrogans serovar Bataviae
Subsystem of 312175.13 (emmamglass/PATHGENN), a genome-scale metabolic model of Leptospira interrogans serovar Bataviae. It holds 3 reactions and 2 genes.
The model file names no subsystems; reactions are grouped by the subsystem or pathway that their identifiers have in BiGG, VMH, KEGG or MetaCyc, so a group may be only a fragment of its pathway.
Identifiers like lis:LIL_11435 are KEGG genes, often of other species, which seem to stand in for this genome's matching genes.

- (+)-7-Isojasmonic acid CoA + Acetyl-CoA <=> 3-Oxo-OPC4-CoA + CoA in the cytosol. rxn07689 (EC 2.3.1.16), encoded by lis:LIL_11435 or lil:LA_4114.
- OPC6-CoA + Acetyl-CoA <=> 3-Oxo-OPC8-CoA + CoA in the cytosol. rxn07681 (EC 2.3.1.16), encoded by lis:LIL_11435 or lil:LA_4114.
- OPC4-CoA + Acetyl-CoA <=> 3-Oxo-OPC6-CoA + CoA in the cytosol. rxn07685 (EC 2.3.1.16), encoded by lis:LIL_11435 or lil:LA_4114.

Genes: lis:LIL_11435, lil:LA_4114